AGORA2 Enterococcus faecalis 7430821 4: Nucleotide salvage pathway
Organism: Enterococcus faecalis 7430821 4
4 reactions and 5 genes.

reaction | equation | compartment | EC | gene rule | PMID
ADPT: Adenine Phosphoribosyltransferase | Adenine + 5-Phospho-alpha-D-ribose 1-diphosphate -> AMP + Diphosphate | cytosol | 2.4.2.7, 2.4.2.8 | QAA_RS07860 or QAA_RS08085 | -
GUAPRT: Guanine Phosphoribosyltransferase | Guanine + 5-Phospho-alpha-D-ribose 1-diphosphate -> GMP + Diphosphate | cytosol | 2.4.2.22, 2.4.2.7, 2.4.2.8 | QAA_RS15195 | -
HXPRT: Hypoxanthine Phosphoribosyltransferase (Hypoxanthine) | Hypoxanthine + 5-Phospho-alpha-D-ribose 1-diphosphate -> IMP + Diphosphate | cytosol | 2.4.2.8 | QAA_RS15195 | -
UPPRT: uracil phosphoribosyltransferase | 5-Phospho-alpha-D-ribose 1-diphosphate + uracil -> Diphosphate + UMP | cytosol | 2.4.2.9 | (QAA_RS07700 or QAA_RS04695) and QAA_RS07700 | -